Inositol phosphate metabolism in Lacticaseibacillus paracasei subsp. paracasei Lpp17
Subsystem of Lactobacillus paracasei subsp. paracasei Lpp17 (Tjmoutinho/Lactobacillus), a genome-scale metabolic model of Lacticaseibacillus paracasei subsp. paracasei Lpp17. It holds 6 reactions and 7 genes.
The model file names no subsystems; reactions are grouped by the subsystem or pathway that their identifiers have in BiGG, VMH, KEGG or MetaCyc, so a group may be only a fragment of its pathway.

- H2O + Inositol 1-phosphate -> Phosphate + L-Inositol in the cytosol. 1D-myo-Inositol 1-phosphate phosphohydrolase (EC 3.1.3.25), encoded by 1256220_._3_._peg_._2472.
- ATP + Inositol 1,3,4,6-tetrakisphosphate <-> ADP + Inositol 1,3,4,5,6-pentakisphosphate in the cytosol. ATP:1D-myo-inositol-1,3,4,6-tetrakisphosphate 5-phosphotransferase (EC 2.7.1.140), encoded by 1256220_._3_._peg_._1717 or 1256220_._3_._peg_._2661 or 1256220_._3_._peg_._341.
- H2O + Inositol 4-phosphate -> Phosphate + L-Inositol in the cytosol. 1D-myo-Inositol 4-phosphate phosphohydrolase (EC 3.1.3.25), encoded by 1256220_._3_._peg_._2472.
- 2-Inosose -> H2O + DKDI in the cytosol. 2,4,6/3,5-Pentahydroxycyclohexanone hydro-lyase (EC 4.2.1.44), encoded by 1256220_._3_._peg_._493.
- H2O + DKDI -> H+ + 5-Deoxy glucuronic acid in the cytosol. 3D-(3,5/4)-Trihydroxycyclohexane-1,2-dione acylhydrolase (decyclizing) (EC 3.7.1.-, 3.7.1.22), encoded by 1256220_._3_._peg_._496.
- 5-Deoxy glucuronic acid <-> DKH in the cytosol. 5-Deoxy-glucuranate isomerase (EC 5.3.1.-), encoded by 1256220_._3_._peg_._498.

Genes: 1256220_._3_._peg_._2472, 1256220_._3_._peg_._1717, 1256220_._3_._peg_._2661, 1256220_._3_._peg_._341, 1256220_._3_._peg_._498, 1256220_._3_._peg_._493, 1256220_._3_._peg_._496